One subsystem of SRR9220579.asm1 (Gibbons-Lab/2021_microbiome_course_data), a genome-scale metabolic model of an organism or community that the file does not name: 6 reactions and 12 genes.
The model file names no subsystems; reactions are grouped by the subsystem or pathway that their identifiers have in BiGG, VMH, KEGG or MetaCyc, so a group may be only a fragment of its pathway.

1. 4HGLSD, EC 1.2.1.88
   L 4 Hydroxyglutamate semialdehyde + H2O + NAD+ <-> L erythro 4 Hydroxyglutamate + 2 H+ + NADH  (cytosol)
   Genes: k141_1184_1

2. Dehydroglycine Hydratase
   Dehydroglycine + H2O + H+ -> Glyoxylate + Ammonium  (cytosol)
   Genes: none (spontaneous)

3. Glyoxalate carboligase, EC 4.1.1.47
   2 Glyoxylate + H+ -> 2-Hydroxy-3-oxopropanoate + CO2  (cytosol)
   Genes: k141_1061_1 or k141_1674_7

4. Glycolate dehydrogenase (NAD), EC 1.1.1.26, 1.1.1.29, 1.1.1.79
   Glyoxylate + H+ + NADH -> Glycolate + NAD+  (cytosol)
   Genes: k141_1515_15 or k141_1584_63 or k141_1633_20 or k141_234_10 or (k141_216_44 and k141_216_45) or (k141_216_44 and k141_216_45 and k141_216_46)

5. Glycolate dehydrogenase (NADP), EC 1.1.1.79
   Glyoxylate + H+ + NADPH -> Glycolate + NADP+  (cytosol)
   Genes: k141_1633_20 or k141_234_10

6. Glycerate kinase, EC 2.7.1.31
   ATP + (R)-Glycerate -> 3-Phospho-D-glycerate + ADP + H+  (cytosol)
   Genes: k141_1515_16 or k141_1674_1

Genes: k141_1184_1, k141_1061_1, k141_1674_7, k141_1515_16, k141_1674_1, k141_1515_15, k141_1584_63, k141_1633_20, k141_234_10, k141_216_44, k141_216_45, k141_216_46

Subsystem: Glyoxylate Metabolism